Pathway: Glycine, serine and threonine metabolism - Chryseobacterium sp. D764
KEGG pathway chrd00260
Organism: Chryseobacterium sp. D764 (Prokaryotes > Bacteria > Bacteroidota > Chryseobacterium)
The steps and any description are KEGG's general ones. This genome's genes are matched to them by orthology.
Only part of this genome's gene assignments is listed here.
Class: Metabolism > Amino acid metabolism

Serine is derived from 3-phospho-D-glycerate, an intermediate of glycolysis, and glycine is derived from serine. Threonine is an essential amino acid, which animals cannot synthesize. In bacteria and plants, threonine is derived from aspartate.

## Glycine cleavage system (module M00621, complete in this genome)
(1) Glycine + Lipoylprotein <=> [Protein]-S8-aminomethyldihydrolipoyllysine + CO2 (R03425, EC 1.4.4.2). Catalysed by glycine cleavage system P protein (glycine dehydrogenase): gcvP (KYG33_06175).
(2) [Protein]-S8-aminomethyldihydrolipoyllysine + Tetrahydrofolate <=> Dihydrolipoylprotein + 5,10-Methylenetetrahydrofolate + Ammonia (R04125, EC 2.1.2.10). Catalysed by glycine cleavage system T protein (aminomethyltransferase): gcvT (KYG33_22330).
(3) Dihydrolipoylprotein => Lipoylprotein. Dihydrolipoylprotein + NAD+ <=> Lipoylprotein + NADH + H+ (R03815, EC 1.8.1.4). Catalysed by dihydrolipoyl dehydrogenase: lpdA (KYG33_05315), lpdA (KYG33_07435).
(4) From the substrate of step 2: Glycine + Tetrahydrofolate => Ammonia + 5,10-Methylenetetrahydrofolate. Glycine + Tetrahydrofolate + NAD+ <=> 5,10-Methylenetetrahydrofolate + Ammonia + CO2 + NADH + H+ (R01221, EC 1.4.1.27). Catalysed by glycine cleavage system P protein (glycine dehydrogenase): gcvP; dihydrolipoyl dehydrogenase: lpdA; glycine cleavage system T protein (aminomethyltransferase): gcvT; glycine cleavage system H protein: gcvH (KYG33_18045).

## Threonine biosynthesis, aspartate => homoserine => threonine (module M00018, partly present)
(1) L-Aspartate => 4-Phospho-L-aspartate. ATP + L-Aspartate <=> ADP + 4-Phospho-L-aspartate (R00480, EC 2.7.2.4). Catalysed by bifunctional aspartokinase / homoserine dehydrogenase 1: thrA (KYG33_11000).
(2) 4-Phospho-L-aspartate => L-Aspartate 4-semialdehyde. Reaction R02291.
(3) L-Aspartate 4-semialdehyde <=> L-Homoserine. L-Homoserine + NAD+ <=> L-Aspartate 4-semialdehyde + NADH + H+ (R01773, EC 1.1.1.3). Catalysed by bifunctional aspartokinase / homoserine dehydrogenase 1: thrA. Alternatively: L-Homoserine + NADP+ <=> L-Aspartate 4-semialdehyde + NADPH + H+ (R01775, EC 1.1.1.3). Catalysed by bifunctional aspartokinase / homoserine dehydrogenase 1: thrA.
(4) L-Homoserine => O-Phospho-L-homoserine. Reaction R01771.
(5) O-Phospho-L-homoserine => L-Threonine. O-Phospho-L-homoserine + H2O <=> L-Threonine + Orthophosphate (R01466, EC 4.2.3.1). Catalysed by threonine synthase: thrC (KYG33_11010).

## Further reactions
  L-Serine => Pyruvate. L-Serine <=> Pyruvate + Ammonia (R00220, EC 4.3.1.19). Catalysed by threonine dehydratase: ilvA (KYG33_21350).
  3-Phosphonooxypyruvate <=> O-Phospho-L-serine. O-Phospho-L-serine + 2-Oxoglutarate <=> 3-Phosphonooxypyruvate + L-Glutamate (R04173, EC 2.6.1.52). Catalysed by phosphoserine aminotransferase: serC (KYG33_01835).
  L-Cystathionine <=> L-Cysteine. L-Cystathionine + H2O <=> L-Cysteine + Ammonia + 2-Oxobutanoate (R01001, EC 4.4.1.1). Catalysed by cystathionine gamma-lyase: KYG33_09310.
  L-Threonine => 2-Oxobutanoate. L-Threonine <=> 2-Oxobutanoate + Ammonia (R00996, EC 4.3.1.19). Catalysed by threonine dehydratase: ilvA.
  L-Serine => L-Tryptophan. L-Serine + Indoleglycerol phosphate <=> L-Tryptophan + D-Glyceraldehyde 3-phosphate + H2O (R02722, EC 4.2.1.20). Catalysed by tryptophan synthase alpha chain: trpA (KYG33_22090).
  2-Phospho-D-glycerate <=> 3-Phospho-D-glycerate (R01518, EC 5.4.2.12). Catalysed by 2,3-bisphosphoglycerate-independent phosphoglycerate mutase: gpmI (KYG33_02025).

## Modules complete in this genome
  Glycine cleavage system (M00621)
